Arginine and proline metabolism in Falsihalocynthiibacter arcticus
Subsystem of KBase model GCF_000812665.2, a genome-scale metabolic model of Falsihalocynthiibacter arcticus. It holds 26 reactions and 39 genes.
The model file names no subsystems; reactions are grouped by the subsystem or pathway that their identifiers have in BiGG, VMH, KEGG or MetaCyc, so a group may be only a fragment of its pathway.

1. trans-4-Hydroxy-L-proline 2-epimerase, EC 5.1.1.8
   trans-4-Hydroxy-L-proline <=> cis-4-Hydroxy-D-proline  (cytosol)
   Genes: RC74_RS17910 and RC74_RS03345

2. 1-Pyrroline-4-hydroxy-2-carboxylate aminohydrolase (decyclizing), EC 3.5.4.22
   NH3 + 2,5-Dioxopentanoate => H2O + H+ + 1-Pyrroline-4-hydroxy-2-carboxylate  (cytosol)
   Genes: RC74_RS17875

3. L-Arginine iminohydrolase, EC 3.5.3.6
   H2O + L-Arginine => NH3 + Citrulline  (cytosol)
   Genes: RC74_RS11210

4. N2-Acetyl-L-ornithine:2-oxoglutarate aminotransferase, EC 2.6.1.11
   2-Oxoglutarate + N-Acetylornithine <=> L-Glutamate + 2-Acetamido-5-oxopentanoate  (cytosol)
   Genes: RC74_RS02285

5. ATP:L-glutamate 5-phosphotransferase, EC 2.7.2.11
   ATP + L-Glutamate <=> ADP + L-Glutamyl 5-phosphate  (cytosol)
   Genes: RC74_RS16420 and RC74_RS17415

6. L-glutamate-5-semialdehyde:NADP+ 5-oxidoreductase (phosphorylating), EC 1.2.1.41
   NADPH + H+ + L-Glutamyl 5-phosphate => NADP + Phosphate + L-Glutamate5-semialdehyde  (cytosol)
   Genes: RC74_RS16410 and RC74_RS17410

7. L-glutamate 5-semialdehyde dehydratase (spontaneous)
   L-Glutamate5-semialdehyde => H2O + H+ + 1-Pyrroline-5-carboxylate  (cytosol)

8. Proline dehydrogenase, EC 1.5.99.8
   FAD + L-Proline <=> FADH2 + 1-Pyrroline-5-carboxylate  (cytosol)
   Genes: RC74_RS10255

9. L-Proline:NADP+ 5-oxidoreductase, EC 1.5.1.2
   NADP + L-Proline <=> NADPH + 2 H+ + 1-Pyrroline-5-carboxylate  (cytosol)
   Genes: RC74_RS01055 and RC74_RS16415

10. L-Proline:NAD+ 5-oxidoreductase, EC 1.5.1.2
   NAD + L-Proline <=> NADH + 2 H+ + 1-Pyrroline-5-carboxylate  (cytosol)
   Genes: RC74_RS01055 and RC74_RS16415

11. L-Glutamate 5-semialdehyde:NAD+ oxidoreductase, EC 1.2.1.88, 1.5.1.12
   H2O + NAD + L-Glutamate5-semialdehyde => NADH + L-Glutamate + 2 H+  (cytosol)
   Genes: RC74_RS10255

12. Acetyl-CoA:L-glutamate N-acetyltransferase, EC 2.3.1.1
   Acetyl-CoA + L-Glutamate => CoA + H+ + N-Acetyl-L-glutamate  (cytosol)
   Genes: RC74_RS06085

13. N2-Acetyl-L-ornithine:L-glutamate N-acetyltransferase, EC 2.3.1.35
   L-Glutamate + N-Acetylornithine <=> Ornithine + N-Acetyl-L-glutamate  (cytosol)
   Genes: RC74_RS06085

14. L-ornithine ammonia-lyase (cyclizing; L-proline-forming), EC 4.3.1.12
   Ornithine => NH3 + L-Proline  (cytosol)
   Genes: RC74_RS04625 and RC74_RS17180 and RC74_RS18040

15. N2-Acetyl-L-ornithine amidohydrolase, EC 3.5.1.14, 3.5.1.16
   H2O + N-Acetylornithine <=> Acetate + Ornithine  (cytosol)
   Genes: RC74_RS00110 and RC74_RS12965 and RC74_RS20025

16. Carbamoyl-phosphate:L-ornithine carbamoyltransferase, EC 2.1.3.3
   Ornithine + Carbamoylphosphate => Phosphate + H+ + Citrulline  (cytosol)
   Genes: RC74_RS02280 and RC74_RS11205

17. ATP:N-acetyl-L-glutamate 5-phosphotransferase, EC 2.7.2.8
   ATP + N-Acetyl-L-glutamate <=> ADP + n-acetylglutamyl-phosphate  (cytosol)
   Genes: RC74_RS04065

18. N-acetyl-L-glutamate-5-semialdehyde:NADP+ 5-oxidoreductase (phosphrylating), EC 1.2.1.38
   NADPH + H+ + n-acetylglutamyl-phosphate => NADP + Phosphate + 2-Acetamido-5-oxopentanoate  (cytosol)
   Genes: RC74_RS15305

19. 4-Guanidinobutanamide amidohydrolase, EC 3.5.1.4
   H2O + 4-Guanidinobutanamide => NH3 + 4-Guanidinobutanoate  (cytosol)
   Genes: RC74_RS06035 and RC74_RS12420

20. L-arginine carboxy-lyase (agmatine-forming), EC 4.1.1.19
   L-Arginine + H+ => CO2 + Agmatine  (cytosol)
   Genes: RC74_RS05695

21. Agmatine amidinohydrolase, EC 3.5.3.11
   H2O + Agmatine => Urea + Putrescine  (cytosol)
   Genes: RC74_RS05710

22. L-Arginine amidinohydrolase, EC 3.5.3.1
   H2O + L-Arginine => Ornithine + Urea  (cytosol)
   Genes: RC74_RS17175

23. trans-4-Hydroxy-L-proline:(acceptor) oxidoreductase, EC 1.5.-.-
   FAD + trans-4-Hydroxy-L-proline <=> FADH2 + 3-Hydroxy-L-1-pyrroline-5-carboxylate  (cytosol)
   Genes: RC74_RS10255

24. 4-Aminobutyraldehyde:NAD+ oxidoreductase, EC 1.2.1.3
   H2O + NADP + 4-Aminobutanal => NADPH + 2 H+ + GABA  (cytosol)
   Genes: RC74_RS03920 and RC74_RS13800 and RC74_RS03355 and RC74_RS13635 and RC74_RS14170 and RC74_RS03325 and RC74_RS09045 and RC74_RS13680

25. 4-aminobutanal:NAD+ 1-oxidoreductase, EC 1.2.1.-, 1.2.1.19, 1.2.1.3
   H2O + NAD + 4-Aminobutanal => NADH + 2 H+ + GABA  (cytosol)
   Genes: (RC74_RS03920 and RC74_RS03355 and RC74_RS13800 and RC74_RS13635 and RC74_RS14170 and RC74_RS03325 and RC74_RS09045 and RC74_RS13680) or RC74_RS17490

26. Urea-1-carboxylate amidohydrolase, EC 3.5.1.54
   H2O + 3 H+ + Allophanate => 2 CO2 + 2 NH3  (cytosol)
   Genes: RC74_RS13905 and RC74_RS13900

Genes: RC74_RS17910, RC74_RS03345, RC74_RS16420, RC74_RS17415, RC74_RS06085, RC74_RS17875, RC74_RS11210, RC74_RS04625, RC74_RS17180, RC74_RS18040, RC74_RS10255, RC74_RS02285, RC74_RS06035, RC74_RS12420, RC74_RS05695, RC74_RS04065, RC74_RS17175, RC74_RS01055, RC74_RS16415, RC74_RS00110, RC74_RS12965, RC74_RS20025, RC74_RS05710, RC74_RS03920, RC74_RS13800, RC74_RS03355, RC74_RS13635, RC74_RS14170, RC74_RS03325, RC74_RS09045, RC74_RS13680, RC74_RS17490, RC74_RS16410, RC74_RS17410, RC74_RS15305, RC74_RS13905, RC74_RS13900, RC74_RS02280, RC74_RS11205